Methionine Metabolism in an organism or community that the file does not name
Subsystem of iAF1260 (SergioPachonDotor/OptKnock-Threonine_Prod), a genome-scale metabolic model of an organism or community that the file does not name. It holds 14 reactions.
The model file names no subsystems; reactions are grouped by the subsystem or pathway that their identifiers have in BiGG, VMH, KEGG or MetaCyc, so a group may be only a fragment of its pathway.

- L-Homoserine + Succinyl-CoA -> Coenzyme A + O-Succinyl-L-homoserine in the cytosol. Homoserine O-succinyltransferase (EC 2.3.1.46), no gene assigned.
- L-Cysteine + O-Succinyl-L-homoserine -> L-Cystathionine + H+ + Succinate in the cytosol. O-succinylhomoserine lyase (L-cysteine) (EC 2.5.1.48), no gene assigned.
- L-Cystathionine + H2O -> L-Homocysteine + Ammonium + Pyruvate in the cytosol. Cystathionine b-lyase (EC 4.4.1.8), no gene assigned.
- S-Adenosyl-L-methionine + L-Homocysteine -> S-Adenosyl-L-homocysteine + H+ + L-Methionine in the cytosol. Homocysteine S-methyltransferase (EC 2.1.1, 2.1.1.10), no gene assigned.
- S-Adenosyl-L-homocysteine + H2O -> Adenine + S-Ribosyl-L-homocysteine in the cytosol. S-adenosylhomocysteine nucleosidase (EC 3.2.2.9), no gene assigned.
- S-Ribosyl-L-homocysteine -> 4,5-dihydroxy-2,3-pentanedione + L-Homocysteine in the cytosol. S-ribosylhomocysteine cleavage enzyme (EC 4.4.1.21), no gene assigned.
- 4,5-dihydroxy-2,3-pentanedione -> H2O + 4-hydroxy-5-methyl-3(2H)-furanone in the cytosol. 4,5-dihydroxy-2,3-pentanedione cyclization (spontaneous), no gene assigned.
- L-Homocysteine + S-Methyl-L-methionine -> H+ + 2 L-Methionine in the cytosol. Homocysteine Methyltransferase (EC 2.1.1.10), no gene assigned.
- ATP + H2O + L-Methionine -> S-Adenosyl-L-methionine + Phosphate + Diphosphate in the cytosol. Methionine adenosyltransferase (EC 2.5.1.6), no gene assigned.
- Hydrogen peroxide + L-Methionine -> H2O + L-Methionine Sulfoxide in the cytosol. Methionine oxidation (spontaneous), no gene assigned.
- L-Methionine Sulfoxide + Reduced thioredoxin -> H2O + L-Methionine + Oxidized thioredoxin in the cytosol. L-methionine-S-oxide reductase (EC 1.8.4.13, 1.8.4.14), no gene assigned.
- Hydrogen peroxide + L-Methionine -> H2O + L-methionine-R-sulfoxide in the cytosol. Methionine oxidation 2 (spontaneous), no gene assigned.
- L-methionine-R-sulfoxide + Reduced thioredoxin -> H2O + L-Methionine + Oxidized thioredoxin in the cytosol. L-methionine-R-sulfoxide reductase (EC 1.8.4.14), no gene assigned.
- 5-Methyltetrahydrofolate + L-Homocysteine -> H+ + L-Methionine + 5,6,7,8-Tetrahydrofolate in the cytosol. Methionine synthase (EC 2.1.1.13), no gene assigned.